AGORA2 Salmonella enterica subsp enterica serovar Agona str 10 A 05: Reactions with no subsystem
Organism: Salmonella enterica subsp enterica serovar Agona str 10 A 05
32 reactions and 22 genes.

1. ATP synthase (four protons for one ATP), periplasmatic (ATPS4pp)
   ADP [cytosol] + 4 H+ [periplasm] + phosphate [cytosol] => ATP [cytosol] + H2O [cytosol] + 3 H+ [cytosol]

2. cytochrome oxidase bd (ubiquinol-8: 2 protons), periplasmatic (CYTBDpp)
   2 H+ [cytosol] + 0.5 O2 [cytosol] + Ubiquinol-8 [cytosol] => H2O [cytosol] + 2 H+ [periplasm] + Ubiquinone-8 [cytosol]

3. formate dehydrogenase (quinone-8: 2 protons), periplasmatic (FDH2pp)
   Formate [cytosol] + 3 H+ [cytosol] + Ubiquinone-8 [cytosol] => CO2 [cytosol] + 2 H+ [periplasm] + Ubiquinol-8 [cytosol]

4. Fe2 NAD oxidoreductase (FE2DH)
   2 Fe2+ + H+ + NAD+ <=> 2 Fe3+ + NADH  (cytosol)
   Genes: SA10_RS13215
   MetaNetX MNXR7459

5. bio1
   0.0079397 10-Formyltetrahydrofolate + 0.0079397 2-Demethylmenaquinone 8 + 0.0079397 5-Methyltetrahydrofolate + 0.0079397 acyl carrier protein + 0.0018061 Peptidoglycan polymer (n subunits) + 0.0079397 Adenosylcobalamin + 0.26756 L-alanine + 0.0079397 S-Adenosyl-L-methionine + 0.1934 L-arginine + 0.14833 L-asparagine + 0.14833 L-aspartate + 41.2914 ATP + 0.0079397 calcium(2+) + 0.0079397 Chloride + 0.0085871 cardiolipin (tetraoctadecanoyl, n-C18:0) + 0.0085871 cardiolipin (14-methyl-hexadecanoyl, anteiso-C17) + 0.0085871 cardiolipin (15-methyl-hexadecanoyl, iso-C17) + 0.0079397 CoA + 0.0079397 Co2+ + 0.025039 core oligosaccharide lipid A + 0.026124 CTP + 0.0079397 Cu2+ + 0.056954 L-cysteine + 0.012872 dATP + 0.014001 dCTP + 0.014001 dGTP + DNA replication + 0.02504 dTDP-L-rhamnose + 0.012872 dTTP + 0.0079397 FAD + 0.0079397 Fe2+ + 0.0079397 Fe3+ + 0.261 L-glutamine + 0.261 L-glutamate + 0.40933 Glycine + 0.0079397 Reduced glutathione + 0.042403 GTP + 41.257 H+ + 0.081948 L-histidine + 0.27043 L-isoleucine + 0.0079397 potassium + 0.02504 KDO(2)-lipid IV(A) with laurate + 0.34746 L-leucine + 0.3237 L-lysine + 0.1135 L-methionine + 0.0079397 magnesium + 0.0079397 Mn2+ + 0.0079397 Menaquinone 8 + 0.0079397 NAD+ + 0.0079397 NADP+ + 0.0085871 phosphatidylethanolamine (dioctadecanoyl, n-C18:0) + 0.0085871 Phosphatidylethanolamine (14-methyl-hexadecanoyl, anteiso-C17) + 0.0085871 Phosphatidylethanolamine (15-methyl-hexadecanoyl, iso-C17) + 0.0085871 Phosphatidylglycerol (dioctadecanoyl, n-C18:0) + 0.0085871 Phosphatidylglycerol (14-methyl-hexadecanoyl, anteiso-C17) + 0.0085871 Phosphatidylglycerol (15-methyl-hexadecanoyl, iso-C17) + 0.17619 L-phenylalanine + 0.0079397 Protoheme + 0.16103 L-proline + Protein biosynthesis + 0.0079397 Putrescine + 0.0079397 Pyridoxal 5-phosphate + 0.0079397 Ubiquinone-8 + 0.0079397 Riboflavin + RNA transcription + 0.21675 L-serine + 0.0079397 Siroheme + 0.0079397 sulfate + 0.0079397 Spermidine + 0.0079397 5,6,7,8-Tetrahydrofolate + 0.0079397 Thiamine diphosphate + 0.18684 L-threonine + 0.054496 L-tryptophan + 0.11104 L-tyrosine + 0.0018061 Undecaprenyl diphosphate + 0.028225 UTP + 0.30772 L-valine + 0.0079397 Zinc => 0.0072242 Peptidoglycan polymer (n-1 subunits) + 41.257 ADP + 0.0079397 apoprotein + Produced biomass + 0.0079397 Cobinamide + 0.0079397 5,6-Dimethylbenzimidazole + 45.354 H2O + 41.2491 phosphate + 0.18489 Diphosphate  (cytosol)

6. flavin reductase (NAD) (FLVRx), EC 1.5.1.36, 1.5.1.41
   H+ + NADH + Riboflavin => NAD+ + Reduced riboflavin  (cytosol)
   Genes: SA10_RS10160
   MetaNetX MNXR82867

7. frdo (FRDO), EC 1.18.1.2
   Reduced ferredoxin + NADP+ => Oxidized ferredoxin + H+ + NADPH  (cytosol)
   Genes: WP_000796301.1 or SA10_RS23625

8. hydrogenase (ubiquinone-8: 2 protons), periplasmatic (HYD1pp)
   Hydrogen [cytosol] + 2 H+ [cytosol] + Ubiquinone-8 [cytosol] => 2 H+ [periplasm] + Ubiquinol-8 [cytosol]

9. NADH dehydrogenase (ubiquinone-8 ) (NADH5), EC 1.6.5.3
   H+ + NADH + Ubiquinone-8 => NAD+ + Ubiquinol-8  (cytosol)
   Genes: WP_000211053.1 or SA10_RS20750
   MetaNetX MNXR83430

10. NADH dehydrogenase (ubiquinone-8 & 3.5 protons), periplasmatic (NADH6pp)
   4.5 H+ [cytosol] + NADH [cytosol] + Ubiquinone-8 [cytosol] => 3.5 H+ [periplasm] + NAD+ [cytosol] + Ubiquinol-8 [cytosol]

11. Nitrate reductase (Ubiquinol-8), periplasmatic (NO3R1pp)
   2 H+ [cytosol] + Nitrate [cytosol] + Ubiquinol-8 [cytosol] => H2O [cytosol] + 2 H+ [periplasm] + Nitrite [cytosol] + Ubiquinone-8 [cytosol]

12. Cytochrome c nitrite reductase (NTRIR5), EC 1.7.2.2
   6 Ferricytochrome c + 2 H2O + Ammonium <=> 6 Ferrocytochrome C + 8 H+ + Nitrite  (cytosol)
   Genes: SA10_RS23720
   MetaNetX MNXR93873

13. Respiratory nitrate reductase, periplasmic (Ubiquinol), periplasmatic (NO3rPuqpp)
   Nitrate [periplasm] + Ubiquinol-8 [cytosol] => H2O [periplasm] + Nitrite [periplasm] + Ubiquinone-8 [cytosol]

14. Ammonia-forming cytochrome c nitrite reductase, periplasmic (Menaquinol), periplasmatic (NO2rPmqpp)
   2 H+ [periplasm] + 3 Menaquinol 8 [cytosol] + Nitrite [periplasm] => 2 H2O [periplasm] + 3 Menaquinone 8 [cytosol] + Ammonium [periplasm]

15. Hydrogenase (menaquinone8: 2 protons), periplasmatic (HYD2pp)
   Hydrogen [cytosol] + 2 H+ [cytosol] + Menaquinone 8 [cytosol] => 2 H+ [periplasm] + Menaquinol 8 [cytosol]

16. Cytochrome oxidase, proton pump (Menaquinol), periplasmatic (CYOmqpp)
   4 H+ [cytosol] + Menaquinol 8 [cytosol] + 0.5 O2 [cytosol] => H2O [cytosol] + 4 H+ [periplasm] + Menaquinone 8 [cytosol]

17. NADH dehydrogenase (menaquinone-8 & 0 protons) (NADH10), EC 1.6.5.3
   H+ + Menaquinone 8 + NADH => Menaquinol 8 + NAD+  (cytosol)
   Genes: SA10_RS20750 or WP_000211053.1
   MetaNetX MNXR83428

18. cytochrome oxidase bd (menaquinol-8: 2 protons), periplasmatic (CYTBD2pp)
   2 H+ [cytosol] + Menaquinol 8 [cytosol] + 0.5 O2 [cytosol] => H2O [cytosol] + 2 H+ [periplasm] + Menaquinone 8 [cytosol]

19. Dimethyl sulfoxide reductase (Menaquinol 8) (DMSOR1), EC 1.8.5.3
   Dimethyl sulfoxide + Menaquinol 8 => Dimethyl sulfide + H2O + Menaquinone 8  (cytosol)
   Genes: (SA10_RS12760 or SA10_RS26210 or SA10_RS19315) and (SA10_RS12755 or SA10_RS19310) and (SA10_RS12750 or SA10_RS19670 or SA10_RS19305)
   MetaNetX MNXR26703

20. Dimethyl sulfoxide reductase (Menaquinol), periplasmatic (DMSORmqpp)
   Dimethyl sulfoxide [periplasm] + Menaquinol 8 [cytosol] => Dimethyl sulfide [periplasm] + H2O [periplasm] + Menaquinone 8 [cytosol]

21. Nitrate reductase (Menaquinol-8), periplasmatic (NO3R2pp)
   2 H+ [cytosol] + Menaquinol 8 [cytosol] + Nitrate [cytosol] => H2O [cytosol] + 2 H+ [periplasm] + Menaquinone 8 [cytosol] + Nitrite [cytosol]

22. Respiratory nitrate reductase, periplasmic (Menaquinol), periplasmatic (NO3rPmqpp)
   Menaquinol 8 [cytosol] + Nitrate [periplasm] => H2O [periplasm] + Menaquinone 8 [cytosol] + Nitrite [periplasm]

23. Ammonia-forming cytochrome c nitrite reductase, periplasmic (Ubiquinol), periplasmatic (NO2rPuqpp)
   2 H+ [periplasm] + Nitrite [periplasm] + 3 Ubiquinol-8 [cytosol] => 2 H2O [periplasm] + Ammonium [periplasm] + 3 Ubiquinone-8 [cytosol]

24. Trimethylamine N-oxide reductase (menaquinol 8) (TMAOR1), EC 1.6.6.9
   H+ + Menaquinol 8 + Trimethylamine N-oxide => H2O + Menaquinone 8 + trimethylamine  (cytosol)
   Genes: (SA10_RS26210 or SA10_RS12760 or SA10_RS19315) and (SA10_RS12755 or SA10_RS19310) and (SA10_RS19305 or SA10_RS12750 or SA10_RS19670)
   MetaNetX MNXR26708

25. Trimethylamine N-oxide reductase menaquinol 8 (extracellular) irreversible, periplasmatic (TMAOR1epp)
   H+ [periplasm] + Menaquinol 8 [cytosol] + Trimethylamine N-oxide [periplasm] => H2O [periplasm] + Menaquinone 8 [cytosol] + trimethylamine [periplasm]

26. Trimethylamine N-oxide reductase demethylmenaquinol 8 (extracellular), periplasmatic (TMAOR2epp)
   2-Demethylmenaquinol 8 [cytosol] + H+ [periplasm] + Trimethylamine N-oxide [periplasm] <=> 2-Demethylmenaquinone 8 [cytosol] + H2O [periplasm] + trimethylamine [periplasm]

27. Hydrogenase (Demethylmenaquinone-8: 2 protons) (HYD3), EC 1.12.99.6
   2-Demethylmenaquinone 8 + Hydrogen => 2-Demethylmenaquinol 8  (cytosol)
   Genes: (SA10_RS17320 or SA10_RS09325 or SA10_RS16095) and (SA10_RS17325 or SA10_RS09310 or SA10_RS16090)
   MetaNetX MNXR69268

28. Dimethyl sulfoxide reductase (Demethylmenaquinol 8) (DMSOR2), EC 1.8.5.3
   2-Demethylmenaquinol 8 + Dimethyl sulfoxide => 2-Demethylmenaquinone 8 + Dimethyl sulfide + H2O  (cytosol)
   Genes: (SA10_RS12755 or SA10_RS19310) and (SA10_RS19315 or SA10_RS26210 or SA10_RS12760) and (SA10_RS19305 or SA10_RS19670 or SA10_RS12750)
   MetaNetX MNXR26772

29. NADH dehydrogenase (demethylmenaquinone-8 & 0 protons) (NADH9), EC 1.6.5.3
   2-Demethylmenaquinone 8 + H+ + NADH => 2-Demethylmenaquinol 8 + NAD+  (cytosol)
   Genes: WP_000211053.1 or SA10_RS20750
   MetaNetX MNXR26765

30. Dimethyl sulfoxide reductase (2-demethylmenaquinone), periplasmatic (DMSORdmqpp)
   2-Demethylmenaquinol 8 [cytosol] + Dimethyl sulfoxide [periplasm] => 2-Demethylmenaquinone 8 [cytosol] + Dimethyl sulfide [periplasm] + H2O [periplasm]

31. Trimethylamine N-oxide reductase (demethylmenaquinol 8) (TMAOR2), EC 1.6.6.9
   2-Demethylmenaquinol 8 + H+ + Trimethylamine N-oxide => 2-Demethylmenaquinone 8 + H2O + trimethylamine  (cytosol)
   Genes: (SA10_RS19305 or SA10_RS12750 or SA10_RS19670) and (SA10_RS19310 or SA10_RS12755) and (SA10_RS19315 or SA10_RS26210 or SA10_RS12760)
   MetaNetX MNXR26771

32. sn-glycerol 3-phosphate:quinone oxidoreductase (SNG3PQOR)
   Glycerol 3-phosphate + Chinone <=> Dihydroxyacetone phosphate + Hydroquinone  (cytosol)
   Genes: WP_000448178.1